v4.1.2 (Halion1/dFBA-Y.lipo): Valine, leucine and isoleucine biosynthesis
Organism: Yarrowia lipolytica
22 reactions and 11 genes.

1. 2-oxo-4-methyl-3-carboxypentanoate decarboxylation, EC 2.6.1.42
   (2S)-2-isopropyl-3-oxosuccinate + H+ -> 4-methyl-2-oxopentanoate + CO2  (mitochondrion)
   Genes: YALI0D01265g
   Note: Reaction included due to orthology and bidirectional BLAST with S. cerevisiae gene, added by getModelFromHomology

2. leucine transaminase, EC 2.6.1.42
   2-oxoglutarate + L-leucine <-> 4-methyl-2-oxopentanoate + L-glutamate  (mitochondrion)
   Genes: YALI0D01265g
   Evidence: PMID 8798704
   Note: Reaction included due to orthology and bidirectional BLAST with S. cerevisiae gene, added by getModelFromHomology

3. isoleucine transaminase, EC 2.6.1.42
   2-oxoglutarate + L-isoleucine <-> (S)-3-methyl-2-oxopentanoate + L-glutamate  (mitochondrion)
   Genes: YALI0D01265g
   Evidence: PMID 8798704
   Note: Reaction included due to orthology and bidirectional BLAST with S. cerevisiae gene, added by getModelFromHomology

4. valine transaminase, mitochondiral, EC 2.6.1.42
   2-oxoglutarate + L-valine <-> 3-methyl-2-oxobutanoate + L-glutamate  (mitochondrion)
   Genes: YALI0D01265g
   Evidence: PMID 9748245
   Note: Reaction included due to orthology and bidirectional BLAST with S. cerevisiae gene, added by getModelFromHomology

5. 2-isopropylmalate synthase, EC 2.3.3.13
   3-methyl-2-oxobutanoate + acetyl-CoA + H2O -> CoA + H+ + 2-isopropylmalate  (mitochondrion)
   Genes: YALI0B07447g
   Evidence: PMID 6090272
   Note: Reaction included due to bidirectional BLAST with S. cerevisiae gene, added by getModelFromHomology

6. 3-isopropylmalate dehydratase, EC 4.2.1.33
   (2R,3S)-3-isopropylmalate <-> 2-isopropylmaleic acid + H2O  (cytoplasm)
   Genes: YALI0B01364g
   Evidence: PMID 3071717
   Note: Reaction included due to orthology and bidirectional BLAST with S. cerevisiae gene, added by getModelFromHomology

7. 2-isopropylmalate hydratase, EC 4.2.1.33
   2-isopropylmaleic acid + H2O <-> 2-isopropylmalate  (cytoplasm)
   Genes: YALI0B01364g
   Evidence: PMID 3071717
   Note: Reaction included due to orthology and bidirectional BLAST with S. cerevisiae gene, added by getModelFromHomology

8. 3-isopropylmalate dehydrogenase, EC 1.1.1.85
   (2R,3S)-3-isopropylmalate + NAD -> (2S)-2-isopropyl-3-oxosuccinate + H+ + NADH  (cytoplasm)
   Genes: YALI0C00407g
   Evidence: PMID 6297759
   Note: Identified by MENECO to produce biomass components

9. 2-oxo-4-methyl-3-carboxypentanoate decarboxylation, EC 2.6.1.42
   (2S)-2-isopropyl-3-oxosuccinate + H+ -> 4-methyl-2-oxopentanoate + CO2  (cytoplasm)
   Genes: YALI0F19910g
   Note: Reaction included due to orthology and bidirectional BLAST with S. cerevisiae gene, added by getModelFromHomology

10. leucine transaminase, EC 2.6.1.42
   2-oxoglutarate + L-leucine <-> 4-methyl-2-oxopentanoate + L-glutamate  (cytoplasm)
   Genes: YALI0F19910g
   Evidence: PMID 9748245
   Note: Reaction included due to orthology and bidirectional BLAST with S. cerevisiae gene, added by getModelFromHomology

11. isoleucine transaminase, EC 2.6.1.42
   2-oxoglutarate + L-isoleucine <-> (S)-3-methyl-2-oxopentanoate + L-glutamate  (cytoplasm)
   Genes: YALI0F19910g
   Evidence: PMID 8798704
   Note: Reaction included due to orthology and bidirectional BLAST with S. cerevisiae gene, added by getModelFromHomology

12. valine transaminase, EC 2.6.1.42
   2-oxoglutarate + L-valine <-> 3-methyl-2-oxobutanoate + L-glutamate  (cytoplasm)
   Genes: YALI0F19910g
   Evidence: PMID 9748245
   Note: Reaction included due to orthology and bidirectional BLAST with S. cerevisiae gene, added by getModelFromHomology

13. 2-isopropylmalate synthase, EC 2.3.3.13
   3-methyl-2-oxobutanoate + acetyl-CoA + H2O -> 2-isopropylmalate + CoA + H+  (cytoplasm)
   Genes: YALI0B07447g
   Evidence: PMID 6090272
   Note: Reaction included due to bidirectional BLAST with S. cerevisiae gene, added by getModelFromHomology

14. acetolactate synthase, EC 2.2.1.6
   H+ + 2 pyruvate -> 2-acetyllactic acid + CO2  (mitochondrion)
   Genes: YALI0C00253g or (YALI0C09636g and YALI0C00253g)
   Evidence: PMID 8972574
   Note: Reaction included due to orthology and bidirectional BLAST with S. cerevisiae gene, added by getModelFromHomology, manual curated grRules

15. acetohydroxy acid isomeroreductase, EC 1.1.1.86
   2-acetyllactic acid + H+ + NADPH -> (R)-2,3-dihydroxy-3-methylbutanoate + NADP(+)  (mitochondrion)
   Genes: YALI0D03135g
   Evidence: PMID 8972574
   Note: Reaction included due to orthology and bidirectional BLAST with S. cerevisiae gene, added by getModelFromHomology

16. dihydroxy-acid dehydratase (2,3-dihydroxy-3-methylbutanoate), EC 4.2.1.9
   (R)-2,3-dihydroxy-3-methylbutanoate -> 3-methyl-2-oxobutanoate + H2O  (mitochondrion)
   Genes: YALI0C23408g
   Evidence: PMID 14576278
   Note: Reaction included due to orthology and bidirectional BLAST with S. cerevisiae gene, added by getModelFromHomology

17. L-serine deaminase, EC 4.3.1.17, 4.3.1.19
   L-serine -> ammonium + pyruvate  (cytoplasm)
   Genes: YALI0E10307g
   Evidence: PMID 2194168
   Note: Reaction included due to bidirectional BLAST with S. cerevisiae gene, added by getModelFromHomology

18. L-threonine deaminase, EC 4.3.1.17, 4.3.1.19
   L-threonine -> 2-oxobutanoate + ammonium  (cytoplasm)
   Genes: YALI0E10307g
   Evidence: PMID 1628804
   Note: Reaction included due to bidirectional BLAST with S. cerevisiae gene, added by getModelFromHomology

19. L-threonine deaminase, EC 4.3.1.19
   L-threonine -> 2-oxobutanoate + ammonium  (mitochondrion)
   Genes: YALI0D02497g
   Evidence: PMID 3289762
   Note: Reaction included due to orthology and bidirectional BLAST with S. cerevisiae gene, added by getModelFromHomology

20. 2-aceto-2-hydroxybutanoate synthase, EC 2.2.1.6
   2-oxobutanoate + H+ + pyruvate -> (S)-2-acetyl-2-hydroxybutanoate + CO2  (mitochondrion)
   Genes: YALI0C00253g or (YALI0C09636g and YALI0C00253g)
   Evidence: PMID 8972574
   Note: Reaction included due to orthology and bidirectional BLAST with S. cerevisiae gene, added by getModelFromHomology, manual curated grRules

21. ketol-acid reductoisomerase (2-aceto-2-hydroxybutanoate), EC 1.1.1.86
   (S)-2-acetyl-2-hydroxybutanoate + H+ + NADPH -> (2R,3R)-2,3-dihydroxy-3-methylpentanoate + NADP(+)  (mitochondrion)
   Genes: YALI0D03135g
   Evidence: PMID 3027658
   Note: Reaction included due to orthology and bidirectional BLAST with S. cerevisiae gene, added by getModelFromHomology

22. dihydroxy-acid dehydratase (2,3-dihydroxy-3-methylpentanoate), EC 4.2.1.9
   (2R,3R)-2,3-dihydroxy-3-methylpentanoate -> (S)-3-methyl-2-oxopentanoate + H2O  (mitochondrion)
   Genes: YALI0C23408g
   Evidence: PMID 14576278
   Note: Reaction included due to orthology and bidirectional BLAST with S. cerevisiae gene, added by getModelFromHomology

Genes: YALI0C00253g, YALI0C09636g, YALI0B01364g, YALI0B07447g, YALI0F19910g, YALI0D01265g, YALI0C00407g, YALI0D03135g, YALI0C23408g, YALI0E10307g, YALI0D02497g